Cardiolipin Biosynthesis CL(a-13:0/i-16:0/i-13:0/i-12:0)[rac] (PW540405)

Organism: Mus musculus
Category: Metabolic
Propagated by homology from PW455882

Summary:
Cardiolipin (CL) is an important component of the inner mitochondrial membrane where it constitutes about 20% of the total lipid composition. It is essential for the optimal function of numerous enzymes that are involved in mitochondrial energy metabolism (Wikipedia). Cardiolipin biosynthesis occurs mainly in the mitochondria, but there also exists an alternative synthesis route for CDP-diacylglycerol that takes place in the endoplasmic reticulum. This second route may supplement this pathway. All membrane-localized enzymes are coloured dark green in the image. First, dihydroxyacetone phosphate (or glycerone phosphate) from glycolysis is used by the cytosolic enzyme glycerol-3-phosphate dehydrogenase [NAD(+)] to synthesize sn-glycerol 3-phosphate. Second, the mitochondrial outer membrane enzyme glycerol-3-phosphate acyltransferase esterifies an acyl-group to the sn-1 position of sn-glycerol 3-phosphate to form 1-acyl-sn-glycerol 3-phosphate (lysophosphatidic acid or LPA). Third, the enzyme 1-acyl-sn-glycerol-3-phosphate acyltransferase converts LPA into phosphatidic acid (PA or 1,2-diacyl-sn-glycerol 3-phosphate) by esterifying an acyl-group to the sn-2 position of the glycerol backbone. PA is then transferred to the inner mitochondrial membrane to continue cardiolipin synthesis. Fourth, magnesium-dependent phosphatidate cytidylyltransferase catalyzes the conversion of PA into CDP-diacylglycerol. Fifth, CDP-diacylglycerol--glycerol-3-phosphate 3-phosphatidyltransferase synthesizes phosphatidylglycerophosphate (PGP). Sixth, phosphatidylglycerophosphatase and protein-tyrosine phosphatase dephosphorylates PGP to form phosphatidylglycerol (PG). Last, cardiolipin synthase catalyzes the synthesis of cardiolipin by transferring a phosphatidyl group from a second CDP-diacylglycerol to PG. It requires a divalent metal cation cofactor.

Reactions among these elements:
1. Dihydroxyacetone phosphate + NADH => Glycerol 3-phosphate + NAD; enzyme: Glycerol-3-phosphate dehydrogenase [NAD(+)], cytoplasmic (Gpd1)
2. Anteisotridecanoyl-CoA + Glycerol 3-phosphate => Coenzyme A + LysoPA(a-13:0/0:0); enzyme: Glycerol-3-phosphate acyltransferase
3. LysoPA(a-13:0/0:0) + Isohexadecanoyl-CoA => PA(a-13:0/i-16:0) + Coenzyme A; enzyme: 1-Acyl-sn-glycerol-3-phosphate acyltransferase epsilon
4. Cytidine triphosphate + PA(a-13:0/i-16:0) => Pyrophosphate + CDP-DG(a-13:0/i-16:0); enzyme: Phosphatidate cytidylyltransferase 2
5. CDP-DG(a-13:0/i-16:0) + Glycerol 3-phosphate => PGP(a-13:0/i-16:0) + Cytidine monophosphate; enzyme: CDP-diacylglycerol--glycerol-3-phosphate 3-phosphatidyltransferase, mitochondrial

Proteins:
Glycerol-3-phosphate dehydrogenase [NAD(+)], cytoplasmic (Gpd1, P13707); Glycerol-3-phosphate dehydrogenase [NAD(+)], cytoplasmic (Gpd1, Q5DTS5); 1-Acyl-sn-glycerol-3-phosphate acyltransferase epsilon (Agpat5, Q9D1E8); 1-acyl-sn-glycerol-3-phosphate acyltransferase epsilon (Agpat5, Q8CGN6); Phosphatidate cytidylyltransferase 2 (Cds2, Q99L43); Phosphatidate cytidylyltransferase 2 (Cds2, Q6NSU1); CDP-diacylglycerol--glycerol-3-phosphate 3-phosphatidyltransferase, mitochondrial (Pgs1, Q8BHF7); CDP-diacylglycerol--glycerol-3-phosphate 3-phosphatidyltransferase, mitochondrial (Pgs1, Q8R4R7); Phosphatidylglycerophosphatase and protein-tyrosine phosphatase 1 (Ptpmt1, Q66GT5); Phosphatidylglycerophosphatase and protein-tyrosine phosphatase 1 (Ptpmt1, Q9D622); Glycerol-3-phosphate acyltransferase; Cardiolipin synthase

Genes in the diagram:
Gpam, Crls1

Metabolites:
Anteisotridecanoyl-CoA; CDP-DG(a-13:0/i-16:0); CDP-DG(i-13:0/i-12:0); Coenzyme A; Cytidine monophosphate; Cytidine triphosphate; Dihydroxyacetone phosphate; Glycerol 3-phosphate; Hydrogen Ion; Isohexadecanoyl-CoA; LysoPA(a-13:0/0:0); NAD; NADH; PA(a-13:0/i-16:0); PG(16:0/16:0); PGP(a-13:0/i-16:0); Phosphate; Pyrophosphate; Water